One subsystem of 2702.185 (emmamglass/Gardnerella_Pangenome), a genome-scale metabolic model of Gardnerella vaginalis: 7 reactions and 5 genes.
The model file names no subsystems; reactions are grouped by the subsystem or pathway that their identifiers have in BiGG, VMH, KEGG or MetaCyc, so a group may be only a fragment of its pathway.
Gene identifiers with a prefix, such as gvg:HMPREF0421_21010, appear to be sequence matches in KEGG and can belong to other species.

- Toxopyrimidine + 4-Methyl-5--2-hydroxyethyl-thiazole -> H2O + Thiamin in the cytosol. Thiamin Hydrolase (EC 3.5.99.2), encoded by gvg:HMPREF0421_21010.
- ATP + Thiamin <-> AMP + TPP + H+ in the cytosol. Thiamine Pyrophosphokinase (EC 2.7.6.2), encoded by gvg:HMPREF0421_21167.
- TPP + H2O <-> Phosphate + H+ + Thiamine phosphate in the cytosol. Thiamin Diphosphate Phosphohydrolase (EC 3.6.1.15), encoded by psuu:Psuf_007680.
- Thiamine phosphate + H2O -> Thiamin + Phosphate + H+ in the cytosol. Rxnqt-4191.D (EC 3.1.3.-, 3.1.3.100, 3.1.3.2), encoded by psuu:Psuf_007680.
- ATP + 4-Methyl-5--2-hydroxyethyl-thiazole <-> 4-Methyl-5--2-phosphoethyl-thiazole + ADP + H+ in the cytosol. Hydroxyethylthiazole Kinase (EC 2.7.1.50), encoded by gvh:HMPREF9231_0090.
- ATP + Toxopyrimidine <-> ADP + H+ + 4-Amino-5-phosphomethyl-2-methylpyrimidine in the cytosol. Hydroxymethylpyrimidine Kinase (Phosphorylating) (EC 2.7.1.49), encoded by gvg:HMPREF0421_20209.
- 4-Amino-5-phosphomethyl-2-methylpyrimidine + ATP <-> 4-Amino-2-methyl-5-diphosphomethylpyrimidine + ADP in the cytosol. Hydroxymethylpyrimidine Phosphokinase (EC 2.7.4.7), encoded by gvg:HMPREF0421_20209.

Genes: psuu:Psuf_007680, gvg:HMPREF0421_21167, gvg:HMPREF0421_21010, gvh:HMPREF9231_0090, gvg:HMPREF0421_20209

Subsystem: Thiamine metabolism